SRR9206305.asm1 (Gibbons-Lab/2021_microbiome_course_data): Carbohydrates and related molecules
Organism: an organism or community that the file does not name
10 reactions and 9 genes.
The model file names no subsystems; reactions are grouped by the subsystem or pathway that their identifiers have in BiGG, VMH, KEGG or MetaCyc, so a group may be only a fragment of its pathway.

1. Arabinose reductase, EC 1.1.1.2, 1.1.1.21
   L-Arabinose + H+ + NADPH ⇌ L Arabinitol + NADP+  (cytosol)
   Genes: k141_217_26
   MetaNetX MNXR95911

2. Galactarate dehydratase, EC 4.2.1.42
   D Galactarate → 5 Dehydro 4 deoxy D glucarate + H2O  (cytosol)
   Genes: k141_17_119
   Rhea 16005, 16006; KEGG R05608; MetaNetX MNXR99955

3. 5 dehydro 4 deoxyglucarate dehydratase
   5 Dehydro 4 deoxy D glucarate + H+ → 2 5 Dioxopentanoate + CO2 + H2O  (cytosol)
   MetaNetX MNXR97069

4. Glyoxalate carboligase, EC 4.1.1.47
   2 Glyoxylate + H+ → 2 Hydroxy 3 oxopropanoate + CO2  (cytosol)
   Genes: k141_220_45
   Rhea 10136, 10137; KEGG R00013; MetaNetX MNXR100303

5. 2 hydroxy 3 oxopropionate reductase  NAD, EC 1.1.1.60
   (R)-Glycerate + NAD+ ⇌ 2 Hydroxy 3 oxopropanoate + H+ + NADH  (cytosol)
   Rhea 18845, 18846; KEGG R01745; MetaNetX MNXR100682

6. Gluconokinase, EC 2.7.1.12
   ATP + D Gluconate ⇌ 6-Phospho-D-gluconate + ADP + H+  (cytosol)
   Genes: k141_270_70
   Rhea 19433, 19434; KEGG R01737; MetaNetX MNXR100390

7. Inositol catabolic reactions  lumped
   2-Inosose + ATP → ADP + Dihydroxyacetone phosphate + 2 H+ + Malonate semialdehyde  (cytosol)
   Genes: k141_211_22 and k141_220_45 and k141_39_24
   MetaNetX MNXR100843

8. Alpha N arabinofuranosidase
   Alpha L Arabinan + 3 H2O → 3 L-Arabinose  (extracellular space)
   Genes: k141_78_9
   MetaNetX MNXR100955

9. B phosphoglucomutase, EC 5.4.2.6
   Beta D glucose 6 phosphate ⇌ Beta D Glucose 1 phosphate  (cytosol)
   Genes: k141_167_14
   Rhea 20113, 20114; KEGG R02728; MetaNetX MNXR102549

10. Succinate dehydrogenase
   FADH2 [cytosol] + 2 H+ [extracellular space] + Menaquinone 7 [cytosol] → FAD [cytosol] + 2 H+ [cytosol] + Menaquinol 7 [cytosol]
   Genes: k141_191_53
   MetaNetX MNXR104631